Glyoxylate and dicarboxylate metabolism in Enterococcus faecalis E1Sol
Subsystem of AGORA2 Enterococcus faecalis E1Sol, a genome-scale metabolic model of Enterococcus faecalis E1Sol, version 2.01. It holds 5 reactions and 6 genes.

1. 2-Hydroxy-3-oxoadipate glyoxylate-lyase (carboxylating)
   2-Hydroxy-3-oxoadipate + CO2 <=> 2-Oxoglutarate + glyoxylate + H+  (cytosol)
   Genes: EFJG_RS09215

2. Glyoxylate Oxidase
   glyoxylate + H2O + NAD+ => 2 H+ + NADH + oxalate(2-)  (cytosol)
   Genes: WP_002357511.1 or WP_002373862.1
   MetaNetX MNXR100304

3. Phosphoglycolate Phosphatase, EC 3.1.3.18
   2-phosphonatoglycolate(3-) + H2O => glycolate + phosphate  (cytosol)
   Genes: EFJG_RS08425
   MetaNetX MNXR4193

4. tartronate semialdehyde reductase irreversible
   2-Hydroxy-3-oxopropanoate + H+ + NADH => D-glycerate + NAD+  (cytosol)
   Genes: (EFJG_RS12800 or WP_002356274.1) or (WP_002356274.1 or EFJG_RS12800)

5. tartronate semialdehyde reductase, NADP, EC 1.1.1.60
   2-Hydroxy-3-oxopropanoate + H+ + NADPH <=> D-glycerate + NADP+  (cytosol)
   Genes: (EFJG_RS12800 or WP_002356274.1) or (EFJG_RS12800 or WP_002356274.1)
   MetaNetX MNXR6034

Genes: EFJG_RS09215, WP_002357511.1, WP_002373862.1, EFJG_RS08425, EFJG_RS12800, WP_002356274.1